A KEGG organism pathway
Organism: Streptococcus suis GZ1 (serotype 2) (Prokaryotes > Bacteria > Bacilli > Streptococcus)
Genes are placed on KEGG's reference pathway by orthology. The organism may not use every step.

Reactions:
Nicotinate D-ribonucleotide <=> Deamino-NAD+. ATP + Nicotinate D-ribonucleotide <=> Diphosphate + Deamino-NAD+ (R03005, EC 2.7.7.1, 2.7.7.18). Catalysed by nicotinate-nucleotide adenylyltransferase: SSGZ1_0334; HTH-type transcriptional regulator, transcriptional repressor of NAD biosynthesis genes: SSGZ1_1789.
Deamino-NAD+ => NAD+. ATP + Deamino-NAD+ + Ammonia <=> AMP + Diphosphate + NAD+ (R00189, EC 6.3.1.5). Catalysed by NAD+ synthase: SSGZ1_1505.
Nicotinate D-ribonucleotide <=> Nicotinate. Nicotinate D-ribonucleotide + Diphosphate + ADP + Orthophosphate <=> Nicotinate + 5-Phospho-alpha-D-ribose 1-diphosphate + ATP + H2O + H+ (R01724, EC 6.3.4.21). Catalysed by nicotinate phosphoribosyltransferase: SSGZ1_1504.
Nicotinate D-ribonucleotide => Nicotinate D-ribonucleoside. Nicotinate D-ribonucleotide + H2O <=> Nicotinate D-ribonucleoside + Orthophosphate (R03346, EC 3.1.3.5). Catalysed by 2',3'-cyclic-nucleotide 2'-phosphodiesterase / 3'-nucleotidase / 5'-nucleotidase: SSGZ1_0885; 5'-nucleotidase / UDP-sugar diphosphatase: SSGZ1_1922.
Nicotinate D-ribonucleoside <=> Nicotinate. Nicotinate D-ribonucleoside + Orthophosphate <=> Nicotinate + alpha-D-Ribose 1-phosphate + H+ (R02295, EC 2.4.2.1). Catalysed by purine-nucleoside phosphorylase: SSGZ1_1281; purine-nucleoside phosphorylase: SSGZ1_1280.
Nicotinamide D-ribonucleotide <=> NAD+. ATP + Nicotinamide D-ribonucleotide <=> Diphosphate + NAD+ (R00137, EC 2.7.7.1, 2.7.7.18). Catalysed by nicotinate-nucleotide adenylyltransferase: SSGZ1_0334; HTH-type transcriptional regulator, transcriptional repressor of NAD biosynthesis genes: SSGZ1_1789.
NAD+ => NADP+. ATP + NAD+ <=> ADP + NADP+ (R00104, EC 2.7.1.23). Catalysed by NAD+ kinase: SSGZ1_0936.
Nicotinamide D-ribonucleotide => Nicotinamide-beta-riboside. Nicotinamide D-ribonucleotide + H2O <=> Nicotinamide-beta-riboside + Orthophosphate (R02323, EC 3.1.3.5). Catalysed by 2',3'-cyclic-nucleotide 2'-phosphodiesterase / 3'-nucleotidase / 5'-nucleotidase: SSGZ1_0885; 5'-nucleotidase / UDP-sugar diphosphatase: SSGZ1_1922.
Nicotinamide-beta-riboside <=> Nicotinamide. Nicotinamide-beta-riboside + Orthophosphate <=> Nicotinamide + alpha-D-Ribose 1-phosphate (R02294, EC 2.4.2.1). Catalysed by purine-nucleoside phosphorylase: SSGZ1_1281; purine-nucleoside phosphorylase: SSGZ1_1280.
Nicotinamide-beta-riboside => Nicotinamide D-ribonucleotide. ATP + Nicotinamide-beta-riboside <=> ADP + Nicotinamide D-ribonucleotide (R02324, EC 2.7.1.22). Catalysed by HTH-type transcriptional regulator, transcriptional repressor of NAD biosynthesis genes: SSGZ1_1789.

Compounds on the reference map, across all species:
NAD+; NADP+; Pyruvate; Succinate; L-Aspartate; Glycerone phosphate; Fumarate; Nicotinamide; Propanoate; Succinate semialdehyde; Nicotinate; 4-Aminobutanoate; Nicotinamide D-ribonucleotide; Nicotine; Deamino-NAD+; 2,3-Dimethylmaleate; 6-Hydroxynicotinate; (S)-6-Hydroxynicotine; 2,5-Dihydroxypyridine; Nicotinate D-ribonucleotide; 6-Hydroxypseudooxynicotine; Maleic acid; Maleamate; Methylitaconate; 1-Methylnicotinamide; 2-Methyleneglutarate; (R)-6-Hydroxynicotine; 2,6-Dihydroxypyridine; Nicotinamide-beta-riboside; 2,3,6-Trihydroxypyridine; (2R,3S)-2,3-Dimethylmalate; Quinolinate; 6-Oxo-1,4,5,6-tetrahydronicotinate; Nicotinurate; Iminoaspartate; Nicotinate D-ribonucleoside; N1-Methyl-2-pyridone-5-carboxamide; N1-Methyl-4-pyridone-5-carboxamide; 1-Methylpyrrolinium; 2,6-Dihydroxynicotinate; 2,6-Dihydroxypseudooxynicotine; 4-Methylaminobutyrate; 2,6-Dihydroxy-N-methylmyosmine; Blue pigment; 2-Formylglutarate; (R)-Nicotine; (S)-2-(Hydroxymethyl)glutarate; N-Formylmaleamic acid; 4-Oxo-1-(3-pyridyl)-1-butanone; 3-Succinoylpyridine; 6-Hydroxy-3-succinoylpyridine; Pseudooxynicotine; 3,3'-Bipyridine-2,2',5,5',6,6'-hexol; 5-(N-Methyl-4,5-dihydro-1H-pyrrol-2-yl)pyridin-2-ol; N-Methylmyosmine

This pathway is Nicotinate and nicotinamide metabolism - Streptococcus suis GZ1 (serotype 2).
KEGG pathway ssw00760
Class: Metabolism > Metabolism of cofactors and vitamins

Related pathways:
Citrate cycle (TCA cycle); Alanine, aspartate and glutamate metabolism; Tryptophan metabolism; Pyruvate metabolism; C5-Branched dibasic acid metabolism
